AGORA2 Bacillus cereus BDRD ST26: Propanoate metabolism
Organism: Bacillus cereus BDRD ST26
15 reactions and 39 genes.

1. 2-Hydroxybutyrate:NAD+ Oxidoreductase (2HBO), EC 1.1.1.27
   2-Hydroxybutyrate + NAD+ ⇌ 2-Oxobutanoate + H+ + NADH  (cytosol)
   Genes: WP_000820657.1 or BCERE0013_RS09260 or BCERE0013_RS23580 or BCERE0013_RS23980 or WP_000715326.1 or WP_000715337.1
   Rhea 36374; KEGG R01000; MetaNetX MNXR94796

2. 2-Oxobutanoate formate lyase (OBTFL), EC 2.3.1.54
   2-Oxobutanoate + CoA → Formate + Propanoyl-CoA  (cytosol)
   Genes: BCERE0013_RS02420
   MetaNetX MNXR3938

3. 2-Methylcitrate Synthase (MCITS), EC 2.3.3.5
   H2O + Oxaloacetate + Propanoyl-CoA → 2-methylcitrate(3-) + CoA + H+  (cytosol)
   Genes: BCERE0013_RS11010 or BCERE0013_RS05530
   Rhea 23783; KEGG R00931; MetaNetX MNXR101417

4. 2-methylcitrate dehydratase (MCITD), EC 4.2.1.79
   2-methylcitrate(3-) → (Z)-but-2-ene-1,2,3-tricarboxylate + H2O  (cytosol)
   Genes: BCERE0013_RS11015 or WP_000598128.1
   MetaNetX MNXR33677

5. 2-Methylisocitrate Dehydratase (MICITDr), EC 4.2.1.99
   (Z)-but-2-ene-1,2,3-tricarboxylate + H2O ⇌ (2S,3R)-3-hydroxybutane-1,2,3-tricarboxylate  (cytosol)
   Genes: BCERE0013_RS16420
   MetaNetX MNXR3548

6. methylisocitrate lyase (MCITL2), EC 4.1.3.30
   (2S,3R)-3-hydroxybutane-1,2,3-tricarboxylate ⇌ Pyruvate + Succinate  (cytosol)
   Genes: WP_000312630.1 or BCERE0013_RS11020
   MetaNetX MNXR3442

7. Malonyl CoA pyruvate carboxytransferase (MALCOAPYRCT)
   Malonyl-CoA + Pyruvate ⇌ Acetyl-CoA + Oxaloacetate  (cytosol)
   Genes: BCERE0013_RS17435 or WP_000018849.1
   MetaNetX MNXR14578

8. S 2 Methyl 3 oxopropanoyl CoA pyruvate carboxyltransferase (PYRCT)
   (S)-methylmalonyl-CoA(5-) + Pyruvate ⇌ Oxaloacetate + Propanoyl-CoA  (cytosol)
   Genes: WP_000018849.1 or BCERE0013_RS17435
   MetaNetX MNXR84576

9. Propanoyl-CoA:acetyl-CoA C-acyltransferase (PPCOACAT)
   choloyl-CoA(4-) + Propanoyl-CoA ⇌ 3alpha,7alpha,12alpha-trihydroxy-24-oxo-5beta-cholestan-26-oyl-CoA(4-) + CoA  (cytosol)
   Genes: WP_001084170.1

10. Phosphate acetyltransferase (PTA2), EC 2.3.1.8
   phosphate + Propanoyl-CoA → CoA + Propanoyl phosphate  (cytosol)
   Genes: WP_000067214.1 or BCERE0013_RS25745
   MetaNetX MNXR4501

11. Propionate kinase (PPAKr), EC 2.7.2.1
   ADP + Propanoyl phosphate ⇌ ATP + Propionate  (cytosol)
   Genes: WP_000034576.1 or BCERE0013_RS22380
   MetaNetX MNXR4375

12. Acetate Coenzyme A Ligase (ADP-Forming) (ACCOAL), EC 6.2.1.13
   ATP + CoA + Propionate → ADP + phosphate + Propanoyl-CoA  (cytosol)
   Genes: unknown gene and BCERE0013_RS22505
   MetaNetX MNXR95221

13. Acetoacetyl Coenzyme A:Acetate Coa-Transferase (AACOAT), EC 6.2.1.16
   Acetoacetate + ATP + CoA → Acetoacetyl-CoA + AMP + Diphosphate  (cytosol)
   Genes: BCERE0013_RS11790 and (WP_001055180.1 or WP_000281994.1 or BCERE0013_RS17065 or BCERE0013_RS04425 or WP_000980169.1 or BCERE0013_RS15775 or BCERE0013_RS21355 or BCERE0013_RS05345 or BCERE0013_RS26350 or WP_000414713.1)
   Rhea 16120; KEGG R01357; MetaNetX MNXR95136

14. ATP:branched-chain-fatty-acid 1-phosphotransferase (BFAPT)
   ATP + H+ + Isobutyrate, 2-Methylpropanoate ⇌ 2-Methylpropanoyl phosphate + ADP  (cytosol)
   Genes: WP_000448044.1 or WP_000692474.1

15. 3-Oxopropanoate:NADP+ oxidoreductase (decarboxylating, CoA-acetylating) (MMSAD5)
   CoA + 3-oxopropanoate + NADP+ ⇌ H+ + Malonyl-CoA + NADPH  (cytosol)
   Genes: BCERE0013_RS17890 or WP_000414848.1 or BCERE0013_RS11405 or WP_001290627.1
   MetaNetX MNXR8994

Genes: WP_000820657.1, BCERE0013_RS09260, BCERE0013_RS23580, BCERE0013_RS23980, WP_000715326.1, WP_000715337.1, BCERE0013_RS11790, WP_001055180.1, WP_000281994.1, BCERE0013_RS17065, BCERE0013_RS04425, WP_000980169.1, BCERE0013_RS15775, BCERE0013_RS21355, BCERE0013_RS05345, BCERE0013_RS26350, WP_000414713.1, BCERE0013_RS22505, WP_000448044.1, WP_000692474.1, BCERE0013_RS17435, WP_000018849.1, BCERE0013_RS11015, WP_000598128.1, WP_000312630.1, BCERE0013_RS11020, BCERE0013_RS11010, BCERE0013_RS05530, BCERE0013_RS16420, BCERE0013_RS17890, WP_000414848.1, BCERE0013_RS11405, WP_001290627.1, BCERE0013_RS02420, WP_000034576.1, BCERE0013_RS22380, WP_001084170.1, WP_000067214.1, BCERE0013_RS25745